Glycerophospholipid metabolism in Sphingomonas taxi
Subsystem of 1549858.0 (lanl/friendlyNets), a genome-scale metabolic model of Sphingomonas taxi. It holds 3 reactions and 2 genes.
The model file names no subsystems; reactions are grouped by the subsystem or pathway that their identifiers have in BiGG, VMH, KEGG or MetaCyc, so a group may be only a fragment of its pathway.

- NADP + Glycerol-3-phosphate ⇌ NADPH + H+ + Glycerone-phosphate in the cytosol. sn-Glycerol-3-phosphate:NADP+ 2-oxidoreductase (EC 1.1.1.94), encoded by AIT08263.1.
- NAD + Glycerol-3-phosphate ⇌ NADH + H+ + Glycerone-phosphate in the cytosol. sn-Glycerol-3-phosphate:NAD+ 2-oxidoreductase (EC 1.1.1.8, 1.1.1.94), encoded by AIT08263.1.
- FAD + H+ + Glycerol-3-phosphate ⇌ Glycerone-phosphate + FADH2 in the cytosol. sn-Glycerol-3-phosphate:(acceptor) 2-oxidoreductase (EC 1.1.5.3, 1.1.99.5), encoded by AIT05402.1.

Genes: AIT08263.1, AIT05402.1